Oscillatoria-nigro-viridis (paromita98/RECONSTRUCTION-OF-GENOME-SCALE-METABOLIC-MODEL): 8-amino-7-oxononanoate biosynthesis I
Organism: an organism or community that the file does not name
58 reactions and 5 genes.

reaction | equation | compartment | EC | gene rule | PMID
rxn02297_c0: 6-Carboxyhexanoyl-CoA:L-alanine C-carboxyhexanoyltransferase (decarboxylating) | H+ + L-Alanine + Pimeloyl-CoA => CO2 + CoA + 8-Amino-7-oxononanoate | cytosol | 2.3.1.47 | NC_019729_1_2870634_2869495 | -
rxn05324_c0: Dodecanoyl-[acyl-carrier protein]:malonyl-CoA C-acyltransferase(decarboxylating, oxoacyl- and enoyl-reducing) | H+ + NADH + (2E)-Dodecenoyl-[acp] => NAD + Dodecanoyl-ACP | cytosol | 1.3.1.9 | NC_019729_1_6474350_6475123 | -
rxn05345_c0: dodecanoyl-[acyl-carrier-protein]:malonyl-[acyl-carrier-protein] C-acyltransferase (decarboxylating) | H+ + Dodecanoyl-ACP + Malonyl-acyl-carrierprotein- => CO2 + 3-oxotetradecanoyl-acp + ACP | cytosol | 2.3.1.179, 2.3.1.41 | NC_019729_1_1586408_1585446 or NC_019729_1_2585657_2584425 | -
rxn05342_c0: (3R)-3-Hydroxytetradecanoyl-[acyl-carrier-protein]:NADP+ oxidoreductase | NADP + HMA <=> H+ + NADPH + 3-oxotetradecanoyl-acp | cytosol | 1.1.1.100 | NC_019729_1_5991092_5991823 | -
rxn05329_c0: (3R)-3-Hydroxybutanoyl-[acyl-carrier-protein] hydro-lyase | (R)-3-Hydroxybutanoyl-[acyl-carrier protein] => H2O + But-2-enoyl-[acyl-carrier protein] | cytosol | 4.2.1.59, 4.2.1.58, 4.2.1.60, 4.2.1.61 | - | -
rxn05322_c0: Butyryl-[acyl-carrier protein]:malonyl-CoA C-acyltransferase(decarboxylating, oxoacyl- and enoyl-reducing) | H+ + NADH + But-2-enoyl-[acyl-carrier protein] => NAD + Butyryl-ACP | cytosol | 1.3.1.9 | NC_019729_1_6474350_6475123 | -
rxn05346_c0: butyryl-[acyl-carrier protein]:malonyl-[acyl-carrier-protein] C-acyltransferase (decarboxylating) | H+ + Butyryl-ACP + Malonyl-acyl-carrierprotein- => CO2 + 3-Oxohexanoyl-[acp] + ACP | cytosol | 2.3.1.179, 2.3.1.41 | NC_019729_1_1586408_1585446 or NC_019729_1_2585657_2584425 | -
rxn05337_c0: (3R)-3-Hydroxyhexanoyl-[acyl-carrier-protein]:NADP+ oxidoreductase | NADP + D-3-Hydroxyhexanoyl-[acp] <=> H+ + NADPH + 3-Oxohexanoyl-[acp] | cytosol | 1.1.1.100 | NC_019729_1_5991092_5991823 | -
rxn07981_c0: 3-hydroxyacyl-[acyl-carrier-protein] dehydratase (n-C4:0) | (R)-3-Hydroxyacyl-[acyl-carrier protein] <=> H2O + But-2-enoyl-[acyl-carrier protein] | cytosol | 4.2.1.59, 4.2.1.58, 4.2.1.60, 4.2.1.61 | - | -
rxn05330_c0: (3R)-3-Hydroxybutanoyl-[acyl-carrier-protein] hydro-lyase | D-3-Hydroxyhexanoyl-[acp] <=> H2O + (2E)-Hexenoyl-[acp] | cytosol | 2.3.1.86 | - | -
rxn05326_c0: Hexanoyl-[acyl-carrier protein]:malonyl-CoA C-acyltransferase(decarboxylating, oxoacyl- and enoyl-reducing) | H+ + NADH + (2E)-Hexenoyl-[acp] => NAD + Hexanoyl-ACP | cytosol | 1.3.1.9 | NC_019729_1_6474350_6475123 | -
rxn05350_c0: hexanoyl-[acyl-carrier protein]:malonyl-[acyl-carrier-protein] C-acyltransferase (decarboxylating) | H+ + Hexanoyl-ACP + Malonyl-acyl-carrierprotein- => CO2 + 3-oxooctanoyl-acp + ACP | cytosol | 2.3.1.179, 2.3.1.41 | NC_019729_1_1586408_1585446 or NC_019729_1_2585657_2584425 | -
rxn05341_c0: (3R)-3-Hydroxyoctanoyl-[acyl-carrier-protein]:NADP+ oxidoreductase | NADP + (R)-3-Hydroxyoctanoyl-[acyl-carrier protein] <=> H+ + NADPH + 3-oxooctanoyl-acp | cytosol | 1.1.1.100 | NC_019729_1_5991092_5991823 | -
rxn05332_c0: (3R)-3-Hydroxypalmitoyl-[acyl-carrier-protein] hydro-lyase | R-3-hydroxypalmitoyl-acyl-carrierprotein- <=> H2O + (2E)-Hexadecenoyl-[acp] | cytosol | 2.3.1.86 | - | -
rxn05328_c0: Hexadecanoyl-[acyl-carrier protein]:malonyl-CoA C-acyltransferase(decarboxylating, oxoacyl- and enoyl-reducing) | H+ + NADH + (2E)-Hexadecenoyl-[acp] => NAD + hexadecanoyl-acp | cytosol | 1.3.1.9 | NC_019729_1_6474350_6475123 | -
rxn08392_c0: trans hexadecenoyl-[acp] reductase | H+ + NADH + (2E)-Hexadecenoyl-[acp] => NAD + Palmitoyl-ACP | cytosol | 1.3.1.9 | NC_019729_1_6474350_6475123 | -
rxn08001_c0: 3-oxoacyl-[acyl-carrier-protein] synthase (n-C18:0) | H+ + Malonyl-acyl-carrierprotein- + Palmitoyl-ACP => CO2 + ACP + 3-Oxooctadecanoyl-[acyl-carrier protein] | cytosol | 2.3.1.179, 2.3.1.41 | NC_019729_1_2585657_2584425 | -
rxn07992_c0: 3-oxoacyl-[acyl-carrier-protein] reductase (n-C18:0) | H+ + NADPH + 3-Oxooctadecanoyl-[acyl-carrier protein] <=> NADP + R-3-Hydroxyoctadecanoyl-acyl-carrierprotein- | cytosol | 1.1.1.100 | NC_019729_1_5991092_5991823 | -
rxn07979_c0: 3-hydroxyacyl-[acyl-carrier-protein] dehydratase (n-C18:0) | R-3-Hydroxyoctadecanoyl-acyl-carrierprotein- => H2O + trans-octadec-2-enoyl-[acyl-carrier protein] | cytosol | 4.2.1.59, 4.2.1.58, 4.2.1.60, 4.2.1.61 | - | -
rxn05334_c0: (3R)-3-Hydroxybutanoyl-[acyl-carrier-protein] hydro-lyase | (R)-3-Hydroxyoctanoyl-[acyl-carrier protein] => H2O + (2E)-Octenoyl-[acp] | cytosol | 2.3.1.86 | - | -
rxn05325_c0: Octanoyl-[acyl-carrier protein]:malonyl-CoA C-acyltransferase(decarboxylating, oxoacyl- and enoyl-reducing) | H+ + NADH + (2E)-Octenoyl-[acp] => NAD + Octanoyl-ACP | cytosol | 1.3.1.9 | NC_019729_1_6474350_6475123 | -
rxn05343_c0: Octanoyl-[acyl-carrier protein]:malonyl-[acyl-carrier-protein] C-acyltransferase (decarboxylating) | H+ + Octanoyl-ACP + Malonyl-acyl-carrierprotein- => CO2 + 3-oxodecanoyl-acp + ACP | cytosol | 2.3.1.179, 2.3.1.41 | NC_019729_1_1586408_1585446 or NC_019729_1_2585657_2584425 | -
rxn05338_c0: (3R)-3-Hydroxydecanoyl-[acyl-carrier-protein]:NADP+ oxidoreductase | H+ + NADPH + 3-oxodecanoyl-acp => NADP + (R)-3-Hydroxydecanoyl-[acyl-carrier protein] | cytosol | 1.1.1.100 | NC_019729_1_5991092_5991823 | -
rxn05333_c0: (3R)-3-Hydroxybutanoyl-[acyl-carrier-protein] hydro-lyase | (R)-3-Hydroxydecanoyl-[acyl-carrier protein] <=> H2O + (2E)-Decenoyl-[acp] | cytosol | 2.3.1.86 | - | -
rxn05327_c0: Decanoyl-[acyl-carrier protein]:malonyl-CoA C-acyltransferase(decarboxylating, oxoacyl- and enoyl-reducing) | H+ + NADH + (2E)-Decenoyl-[acp] => NAD + Decanoyl-ACP | cytosol | 1.3.1.9 | NC_019729_1_6474350_6475123 | -
rxn05348_c0: Decanoyl-[acyl-carrier protein]:malonyl-[acyl-carrier-protein] C-acyltransferase (decarboxylating) | H+ + Decanoyl-ACP + Malonyl-acyl-carrierprotein- => CO2 + 3-oxododecanoyl-acp + ACP | cytosol | 2.3.1.179, 2.3.1.41 | NC_019729_1_1586408_1585446 or NC_019729_1_2585657_2584425 | -
rxn05340_c0: (3R)-3-Hydroxydodecanoyl-[acyl-carrier-protein]:NADP+ oxidoreductase | NADP + D-3-Hydroxydodecanoyl-[acp] <=> H+ + NADPH + 3-oxododecanoyl-acp | cytosol | 1.1.1.100 | NC_019729_1_5991092_5991823 | -
rxn05335_c0: (3R)-3-Hydroxypalmitoyl-[acyl-carrier-protein] hydro-lyase | HMA <=> H2O + (2E)-Tetradecenoyl-[acp] | cytosol | 2.3.1.86 | - | -
rxn05323_c0: Tetradecanoyl-[acyl-carrier protein]:malonyl-CoA C-acyltransferase(decarboxylating, oxoacyl- and enoyl-reducing) | H+ + NADH + (2E)-Tetradecenoyl-[acp] => NAD + Myristoyl-ACP | cytosol | 1.3.1.9 | NC_019729_1_6474350_6475123 | -
rxn05344_c0: Tetradecanoyl-[acyl-carrier protein]:malonyl-[acyl-carrier-protein] C-acyltransferase (decarboxylating) | H+ + Myristoyl-ACP + Malonyl-acyl-carrierprotein- => CO2 + 3-oxohexadecanoyl-acp + ACP | cytosol | 2.3.1.179, 2.3.1.41 | NC_019729_1_1586408_1585446 or NC_019729_1_2585657_2584425 | -
rxn05336_c0: (3R)-3-Hydroxypalmitoyl-[acyl-carrier-protein]:NADP+ oxidoreductase | NADP + R-3-hydroxypalmitoyl-acyl-carrierprotein- <=> H+ + NADPH + 3-oxohexadecanoyl-acp | cytosol | 1.1.1.100 | NC_019729_1_5991092_5991823 | -
rxn05339_c0: (3R)-3-Hydroxybutanoyl-[acyl-carrier protein]:NADP+ oxidoreductase | NADP + (R)-3-Hydroxybutanoyl-[acyl-carrier protein] <=> H+ + NADPH + Acetoacetyl-ACP | cytosol | 1.1.1.100 | NC_019729_1_5991092_5991823 | -
rxn05994_c0: acyl-[acyl-carrier-protein]:NAD+ oxidoreductase | H+ + NADH + trans-2,3-Dehydroacyl-[acyl-carrier protein] => NAD + Acyl-[acyl-carrier protein] | cytosol | 1.3.1.9 | NC_019729_1_6474350_6475123 | -
rxn06698_c0: (3R)-3-Hydroxypalmitoyl-[acyl-carrier protein] hydro-lyase | R-3-hydroxypalmitoyl-acyl-carrierprotein- <=> H2O + 2-Hexadecenoyl-[acyl-carrier protein] | cytosol | 4.2.1.59, 4.2.1.58, 4.2.1.60, 4.2.1.61 | - | -
rxn07579_c0: rxn07579 | H+ + NADH + (2E)-Octadecenoyl-[acp] => NAD + Stearoyl-[acyl-carrier protein] | cytosol | 1.3.1.9 | NC_019729_1_6474350_6475123 | -
rxn07997_c0: 3-oxoacyl-[acyl-carrier-protein] synthase (n-C12:1) | H+ + Malonyl-acyl-carrierprotein- + cis-dec-3-enoyl-[acyl-carrier protein] => CO2 + ACP + 3-oxo-cis-dodec-5-enoyl-[acyl-carrier protein] | cytosol | 2.3.1.179, 2.3.1.41 | NC_019729_1_2585657_2584425 | -
rxn07987_c0: 3-oxoacyl-[acyl-carrier-protein] reductase (n-C12:1) | H+ + NADPH + 3-oxo-cis-dodec-5-enoyl-[acyl-carrier protein] <=> NADP + (R)-3-hydroxy-cis-dodec-5-enoyl-[acyl-carrier protein] | cytosol | 1.1.1.100 | NC_019729_1_5991092_5991823 | -
rxn07976_c0: 3-hydroxyacyl-[acyl-carrier-protein] dehydratase (n-C12:1) | (R)-3-hydroxy-cis-dodec-5-enoyl-[acyl-carrier protein] => H2O + trans-3-cis-5-dodecenoyl-[acyl-carrier protein] | cytosol | 4.2.1.59, 4.2.1.58, 4.2.1.60, 4.2.1.61 | - | -
rxn08386_c0: enoyl-[acyl-carrier-protein] reductase (NADH) (n-C12:1) | H+ + NADH + trans-3-cis-5-dodecenoyl-[acyl-carrier protein] <=> NAD + cis-dodec-5-enoyl-[acyl-carrier protein] | cytosol | 1.3.1.9 | NC_019729_1_6474350_6475123 | -
rxn07998_c0: 3-oxoacyl-[acyl-carrier-protein] synthase (n-C14:1) | H+ + Malonyl-acyl-carrierprotein- + cis-dodec-5-enoyl-[acyl-carrier protein] => CO2 + ACP + 3-oxo-cis-myristol-7-eoyl-[acyl-carrier protein] | cytosol | 2.3.1.179, 2.3.1.41 | NC_019729_1_2585657_2584425 | -
rxn07989_c0: 3-oxoacyl-[acyl-carrier-protein] reductase (n-C14:1) | H+ + NADPH + 3-oxo-cis-myristol-7-eoyl-[acyl-carrier protein] <=> NADP + (R)-3-hydroxy-cis-myristol-7-eoyl-[acyl-carrier protein] | cytosol | 1.1.1.100 | NC_019729_1_5991092_5991823 | -
rxn07977_c0: 3-hydroxyacyl-[acyl-carrier-protein] dehydratase (n-C14:1) | (R)-3-hydroxy-cis-myristol-7-eoyl-[acyl-carrier protein] => H2O + trans-3-cis-7-myristoleoyl-[acyl-carrier protein] | cytosol | 4.2.1.59, 4.2.1.58, 4.2.1.60, 4.2.1.61 | - | -
rxn08390_c0: enoyl-[acyl-carrier-protein] reductase (NADH) (n-C14:1) | H+ + NADH + trans-3-cis-7-myristoleoyl-[acyl-carrier protein] <=> NAD + Tetradecenoyl-ACP | cytosol | 1.3.1.9 | NC_019729_1_6474350_6475123 | -
rxn08000_c0: 3-oxoacyl-[acyl-carrier-protein] synthase (n-C16:1) | H+ + Malonyl-acyl-carrierprotein- + Tetradecenoyl-ACP => CO2 + ACP + 3-oxo-cis-palm-9-eoyl-[acyl-carrier protein] | cytosol | 2.3.1.179, 2.3.1.41 | NC_019729_1_2585657_2584425 | -
rxn07991_c0: 3-oxoacyl-[acyl-carrier-protein] reductase (n-C16:1) | H+ + NADPH + 3-oxo-cis-palm-9-eoyl-[acyl-carrier protein] <=> NADP + (R)-3-hydroxy-cis-palm-9-eoyl-[acyl-carrier protein] | cytosol | 1.1.1.100 | NC_019729_1_5991092_5991823 | -
rxn07978_c0: 3-hydroxyacyl-[acyl-carrier-protein] dehydratase (n-C16:1) | (R)-3-hydroxy-cis-palm-9-eoyl-[acyl-carrier protein] => H2O + trans-3-cis-9-palmitoleoyl-[acyl-carrier protein] | cytosol | 4.2.1.59, 4.2.1.58, 4.2.1.60, 4.2.1.61 | - | -
rxn08394_c0: enoyl-[acyl-carrier-protein] reductase (NADH) (n-C16:1) | H+ + NADH + trans-3-cis-9-palmitoleoyl-[acyl-carrier protein] <=> NAD + Hexadecenoyl-ACP | cytosol | 1.3.1.9 | NC_019729_1_6474350_6475123 | -
rxn08002_c0: 3-oxoacyl-[acyl-carrier-protein] synthase (n-C18:1) | H+ + Malonyl-acyl-carrierprotein- + Hexadecenoyl-ACP => CO2 + ACP + 3-oxo-cis-vacc-11-enoyl-[acyl-carrier protein] | cytosol | 2.3.1.179, 2.3.1.41 | NC_019729_1_2585657_2584425 | -
rxn07993_c0: 3-oxoacyl-[acyl-carrier-protein] reductase (n-C18:1) | H+ + NADPH + 3-oxo-cis-vacc-11-enoyl-[acyl-carrier protein] <=> NADP + (R)-3-hydroxy-cis-vacc-11-enoyl-[acyl-carrier protein] | cytosol | 1.1.1.100 | NC_019729_1_5991092_5991823 | -
rxn07980_c0: 3-hydroxyacyl-[acyl-carrier-protein] dehydratase (n-C18:1) | (R)-3-hydroxy-cis-vacc-11-enoyl-[acyl-carrier protein] => H2O + trans-3-cis-11-vacceoyl-[acyl-carrier protein] | cytosol | 4.2.1.59, 4.2.1.58, 4.2.1.60, 4.2.1.61 | - | -
rxn08398_c0: enoyl-[acyl-carrier-protein] reductase (NADH) (n-C18:1) | H+ + NADH + trans-3-cis-11-vacceoyl-[acyl-carrier protein] <=> NAD + Octadecenoyl-ACP | cytosol | 1.3.1.9 | NC_019729_1_6474350_6475123 | -
rxn13667_c0: b-ketoacyl synthetase (Iso-C14:0) | 12 H+ + 8 NADPH + 4 Malonyl-acyl-carrierprotein- + Iso-C6:0 ACP => 4 H2O + 4 CO2 + 8 NADP + 4 ACP + Iso-C14:0 ACP | cytosol | 2.3.1.179, 2.3.1.41 | NC_019729_1_2585657_2584425 | -
rxn13668_c0: b-ketoacyl synthetase (Iso-C15:0) | 12 H+ + 8 NADPH + 4 Malonyl-acyl-carrierprotein- + Iso-C7:0 ACP => 4 H2O + 4 CO2 + 8 NADP + 4 ACP + iso-C15:0 ACP | cytosol | 2.3.1.179, 2.3.1.41 | NC_019729_1_2585657_2584425 | -
rxn13669_c0: b-ketoacyl synthetase (C15:0) | 15 H+ + 10 NADPH + 5 Malonyl-acyl-carrierprotein- + Fatty Acid (n-C5:0 ACP) => 5 H2O + 5 CO2 + 10 NADP + 5 ACP + pentadecanoyl-ACP (n-C15:0ACP) | cytosol | 2.3.1.179, 2.3.1.41 | NC_019729_1_2585657_2584425 | -
rxn13671_c0: b-ketoacyl synthetase (Iso-C16:0) | 15 H+ + 10 NADPH + 5 Malonyl-acyl-carrierprotein- + Iso-C6:0 ACP => 5 H2O + 5 CO2 + 10 NADP + 5 ACP + Iso-C16:0 ACP | cytosol | 2.3.1.179, 2.3.1.41 | NC_019729_1_2585657_2584425 | -
rxn13673_c0: b-ketoacyl synthetase (C17:0) | 18 H+ + 12 NADPH + 6 Malonyl-acyl-carrierprotein- + Fatty Acid (n-C5:0 ACP) => 6 H2O + 6 CO2 + 12 NADP + 6 ACP + heptadecanoyl-ACP (n-C17:0ACP) | cytosol | 2.3.1.179, 2.3.1.41 | NC_019729_1_2585657_2584425 | -
rxn27984_c0: MALONYL-ACPDECARBOX-RXN | H+ + Malonyl-acyl-carrierprotein- => CO2 + Acetyl-ACP | cytosol | 2.3.1.179, 2.3.1.41 | NC_019729_1_2585657_2584425 | -
rxn05347_c0: Acyl-[acyl-carrier-protein]:malonyl-[acyl-carrier-protein] C-acyltransferase (decarboxylating) | H+ + Malonyl-acyl-carrierprotein- + Acetyl-ACP => CO2 + Acetoacetyl-ACP + ACP | cytosol | 2.3.1.179, 2.3.1.41 | NC_019729_1_1586408_1585446 or NC_019729_1_2585657_2584425 | -

Genes: NC_019729_1_2870634_2869495, NC_019729_1_6474350_6475123, NC_019729_1_5991092_5991823, NC_019729_1_1586408_1585446, NC_019729_1_2585657_2584425